One subsystem of MGYG000311580.gff (ParkinsonLab/ChickenGIT_modeling), a genome-scale metabolic model of an organism or community that the file does not name: 3 reactions and 2 genes.

1. L-Tryptophan:2-oxoglutarate aminotransferase, EC 2.6.1.1, 2.6.1.57, 2.6.1.27
   2-Oxoglutarate + L-Tryptophan ⇌ L-Glutamate + Indolepyruvate  (cytosol)
   Genes: MGYG000311580_12_3921_2740 or MGYG000311580_16_15834_14677

2. L-Phenylalanine:2-oxoglutarate aminotransferase, EC 2.6.1.1, 2.6.1.57, 2.6.1.27
   2-Oxoglutarate + L-Phenylalanine ⇌ L-Glutamate + Phenylpyruvate  (cytosol)
   Genes: MGYG000311580_12_3921_2740 or MGYG000311580_16_15834_14677

3. 5-Hydroxy-L-tryptophan:2-oxoglutarate aminotransferase, EC 2.6.1.1, 2.6.1.57, 2.6.1.27
   2-Oxoglutarate + 5-Hydroxy-L-tryptophan ⇌ L-Glutamate + 5-Hydroxyindolepyruvate  (cytosol)
   Genes: MGYG000311580_12_3921_2740 or MGYG000311580_16_15834_14677

Subsystem: L-phenylalanine biosynthesis I